Membrane bioenergetics in Lactobacillus curvatus MRS6
Subsystem of EMBL GEMs Lactobacillus curvatus MRS6, a genome-scale metabolic model of Lactobacillus curvatus MRS6. It holds 3 reactions and 2 genes.
The model file names no subsystems; reactions are grouped by the subsystem or pathway that their identifiers have in BiGG, VMH, KEGG or MetaCyc, so a group may be only a fragment of its pathway.

- FMN + H+ + NADPH -> NADP+ + Flavin mononucleotide reduced in the cytosol. FMN reductase  NADPH dependent, encoded by WP_089556254.1.
- 2 H+ [cytosol] + 0.5 O2 [cytosol] + Menaquinol 7 [cytosol] -> H2O [cytosol] + 2 H+ [extracellular space] + Menaquinone 7 [cytosol]. Menaquinol oxidase  71 protons, no gene assigned.
- H+ + NADH + Menaquinone 7 -> NAD+ + Menaquinol 7 in the cytosol. NADH dehydrogenase  Menaquinone 7  no proton, encoded by WP_089556280.1.